irreversible_cochliobolus_maize_leaf_community (niazchebuet/mazie_CH): Reactions with no subsystem (part 3 of 174)
Organism: an organism or community that the file does not name
3767 reactions and 3447 genes.

361. (fwd) (MR00207[d]_FWD)
   N1-Acetylspermine + H2O + Oxygen -> 3-Aminopropanal + N1-Acetylspermidine + Hydrogen Peroxide  (d)
   Genes: pao1 or GRMZM2G149786 or pao1 or GRMZM2G396856 or pao1 or GRMZM2G150248 or pao1 or GRMZM2G355021 or pao1 or GRMZM5G876960 or pao1 or GRMZM2G059958 or pao1 or GRMZM2G035994 or pao1 or GRMZM2G078033 or pao1 or GRMZM2G000052 or pao1 or GRMZM2G019863 or pao1 or GRMZM2G071343 or pao1 or GRMZM2G071217 or pao1 or GRMZM2G153799 or pao1 or GRMZM2G030529 or GRMZM2G149786 or GRMZM2G396856 or GRMZM2G149786 or GRMZM2G150248 or GRMZM2G149786 or GRMZM2G355021 or GRMZM2G149786 or GRMZM5G876960 or GRMZM2G149786 or GRMZM2G059958 or GRMZM2G149786 or GRMZM2G035994 or GRMZM2G149786 or GRMZM2G078033 or GRMZM2G149786 or GRMZM2G000052 or GRMZM2G149786 or GRMZM2G019863 or GRMZM2G149786 or GRMZM2G071343 or GRMZM2G149786 or GRMZM2G071217 or GRMZM2G149786 or GRMZM2G153799 or GRMZM2G149786 or GRMZM2G030529 or GRMZM2G396856 or GRMZM2G150248 or GRMZM2G396856 or GRMZM2G355021 or GRMZM2G396856 or GRMZM5G876960 or GRMZM2G396856 or GRMZM2G059958 or GRMZM2G396856 or GRMZM2G035994 or GRMZM2G396856 or GRMZM2G078033 or GRMZM2G396856 or GRMZM2G000052 or GRMZM2G396856 or GRMZM2G019863 or GRMZM2G396856 or GRMZM2G071343 or GRMZM2G396856 or GRMZM2G071217 or GRMZM2G396856 or GRMZM2G153799 or GRMZM2G396856 or GRMZM2G030529 or GRMZM2G150248 or GRMZM2G355021 or GRMZM2G150248 or GRMZM5G876960 or GRMZM2G150248 or GRMZM2G059958 or GRMZM2G150248 or GRMZM2G035994 or GRMZM2G150248 or GRMZM2G078033 or GRMZM2G150248 or GRMZM2G000052 or GRMZM2G150248 or GRMZM2G019863 or GRMZM2G150248 or GRMZM2G071343 or GRMZM2G150248 or GRMZM2G071217 or GRMZM2G150248 or GRMZM2G153799 or GRMZM2G150248 or GRMZM2G030529 or GRMZM2G355021 or GRMZM5G876960 or GRMZM2G355021 or GRMZM2G059958 or GRMZM2G355021 or GRMZM2G035994 or GRMZM2G355021 or GRMZM2G078033 or GRMZM2G355021 or GRMZM2G000052 or GRMZM2G355021 or GRMZM2G019863 or GRMZM2G355021 or GRMZM2G071343 or GRMZM2G355021 or GRMZM2G071217 or GRMZM2G355021 or GRMZM2G153799 or GRMZM2G355021 or GRMZM2G030529 or GRMZM5G876960 or GRMZM2G059958 or GRMZM5G876960 or GRMZM2G035994 or GRMZM5G876960 or GRMZM2G078033 or GRMZM5G876960 or GRMZM2G000052 or GRMZM5G876960 or GRMZM2G019863 or GRMZM5G876960 or GRMZM2G071343 or GRMZM5G876960 or GRMZM2G071217 or GRMZM5G876960 or GRMZM2G153799 or GRMZM5G876960 or GRMZM2G030529 or GRMZM2G059958 or GRMZM2G035994 or GRMZM2G059958 or GRMZM2G078033 or GRMZM2G059958 or GRMZM2G000052 or GRMZM2G059958 or GRMZM2G019863 or GRMZM2G059958 or GRMZM2G071343 or GRMZM2G059958 or GRMZM2G071217 or GRMZM2G059958 or GRMZM2G153799 or GRMZM2G059958 or GRMZM2G030529 or GRMZM2G035994 or GRMZM2G078033 or GRMZM2G035994 or GRMZM2G000052 or GRMZM2G035994 or GRMZM2G019863 or GRMZM2G035994 or GRMZM2G071343 or GRMZM2G035994 or GRMZM2G071217 or GRMZM2G035994 or GRMZM2G153799 or GRMZM2G035994 or GRMZM2G030529 or GRMZM2G078033 or GRMZM2G000052 or GRMZM2G078033 or GRMZM2G019863 or GRMZM2G078033 or GRMZM2G071343 or GRMZM2G078033 or GRMZM2G071217 or GRMZM2G078033 or GRMZM2G153799 or GRMZM2G078033 or GRMZM2G030529 or GRMZM2G000052 or GRMZM2G019863 or GRMZM2G000052 or GRMZM2G071343 or GRMZM2G000052 or GRMZM2G071217 or GRMZM2G000052 or GRMZM2G153799 or GRMZM2G000052 or GRMZM2G030529 or GRMZM2G019863 or GRMZM2G071343 or GRMZM2G019863 or GRMZM2G071217 or GRMZM2G019863 or GRMZM2G153799 or GRMZM2G019863 or GRMZM2G030529 or GRMZM2G071343 or GRMZM2G071217 or GRMZM2G071343 or GRMZM2G153799 or GRMZM2G071343 or GRMZM2G030529 or GRMZM2G071217 or GRMZM2G153799 or GRMZM2G071217 or GRMZM2G030529 or GRMZM2G153799 or GRMZM2G030529

362. (rev) (MR00207[d]_REV)
   3-Aminopropanal + N1-Acetylspermidine + Hydrogen Peroxide -> N1-Acetylspermine + H2O + Oxygen  (d)
   Genes: pao1 or GRMZM2G149786 or pao1 or GRMZM2G396856 or pao1 or GRMZM2G150248 or pao1 or GRMZM2G355021 or pao1 or GRMZM5G876960 or pao1 or GRMZM2G059958 or pao1 or GRMZM2G035994 or pao1 or GRMZM2G078033 or pao1 or GRMZM2G000052 or pao1 or GRMZM2G019863 or pao1 or GRMZM2G071343 or pao1 or GRMZM2G071217 or pao1 or GRMZM2G153799 or pao1 or GRMZM2G030529 or GRMZM2G149786 or GRMZM2G396856 or GRMZM2G149786 or GRMZM2G150248 or GRMZM2G149786 or GRMZM2G355021 or GRMZM2G149786 or GRMZM5G876960 or GRMZM2G149786 or GRMZM2G059958 or GRMZM2G149786 or GRMZM2G035994 or GRMZM2G149786 or GRMZM2G078033 or GRMZM2G149786 or GRMZM2G000052 or GRMZM2G149786 or GRMZM2G019863 or GRMZM2G149786 or GRMZM2G071343 or GRMZM2G149786 or GRMZM2G071217 or GRMZM2G149786 or GRMZM2G153799 or GRMZM2G149786 or GRMZM2G030529 or GRMZM2G396856 or GRMZM2G150248 or GRMZM2G396856 or GRMZM2G355021 or GRMZM2G396856 or GRMZM5G876960 or GRMZM2G396856 or GRMZM2G059958 or GRMZM2G396856 or GRMZM2G035994 or GRMZM2G396856 or GRMZM2G078033 or GRMZM2G396856 or GRMZM2G000052 or GRMZM2G396856 or GRMZM2G019863 or GRMZM2G396856 or GRMZM2G071343 or GRMZM2G396856 or GRMZM2G071217 or GRMZM2G396856 or GRMZM2G153799 or GRMZM2G396856 or GRMZM2G030529 or GRMZM2G150248 or GRMZM2G355021 or GRMZM2G150248 or GRMZM5G876960 or GRMZM2G150248 or GRMZM2G059958 or GRMZM2G150248 or GRMZM2G035994 or GRMZM2G150248 or GRMZM2G078033 or GRMZM2G150248 or GRMZM2G000052 or GRMZM2G150248 or GRMZM2G019863 or GRMZM2G150248 or GRMZM2G071343 or GRMZM2G150248 or GRMZM2G071217 or GRMZM2G150248 or GRMZM2G153799 or GRMZM2G150248 or GRMZM2G030529 or GRMZM2G355021 or GRMZM5G876960 or GRMZM2G355021 or GRMZM2G059958 or GRMZM2G355021 or GRMZM2G035994 or GRMZM2G355021 or GRMZM2G078033 or GRMZM2G355021 or GRMZM2G000052 or GRMZM2G355021 or GRMZM2G019863 or GRMZM2G355021 or GRMZM2G071343 or GRMZM2G355021 or GRMZM2G071217 or GRMZM2G355021 or GRMZM2G153799 or GRMZM2G355021 or GRMZM2G030529 or GRMZM5G876960 or GRMZM2G059958 or GRMZM5G876960 or GRMZM2G035994 or GRMZM5G876960 or GRMZM2G078033 or GRMZM5G876960 or GRMZM2G000052 or GRMZM5G876960 or GRMZM2G019863 or GRMZM5G876960 or GRMZM2G071343 or GRMZM5G876960 or GRMZM2G071217 or GRMZM5G876960 or GRMZM2G153799 or GRMZM5G876960 or GRMZM2G030529 or GRMZM2G059958 or GRMZM2G035994 or GRMZM2G059958 or GRMZM2G078033 or GRMZM2G059958 or GRMZM2G000052 or GRMZM2G059958 or GRMZM2G019863 or GRMZM2G059958 or GRMZM2G071343 or GRMZM2G059958 or GRMZM2G071217 or GRMZM2G059958 or GRMZM2G153799 or GRMZM2G059958 or GRMZM2G030529 or GRMZM2G035994 or GRMZM2G078033 or GRMZM2G035994 or GRMZM2G000052 or GRMZM2G035994 or GRMZM2G019863 or GRMZM2G035994 or GRMZM2G071343 or GRMZM2G035994 or GRMZM2G071217 or GRMZM2G035994 or GRMZM2G153799 or GRMZM2G035994 or GRMZM2G030529 or GRMZM2G078033 or GRMZM2G000052 or GRMZM2G078033 or GRMZM2G019863 or GRMZM2G078033 or GRMZM2G071343 or GRMZM2G078033 or GRMZM2G071217 or GRMZM2G078033 or GRMZM2G153799 or GRMZM2G078033 or GRMZM2G030529 or GRMZM2G000052 or GRMZM2G019863 or GRMZM2G000052 or GRMZM2G071343 or GRMZM2G000052 or GRMZM2G071217 or GRMZM2G000052 or GRMZM2G153799 or GRMZM2G000052 or GRMZM2G030529 or GRMZM2G019863 or GRMZM2G071343 or GRMZM2G019863 or GRMZM2G071217 or GRMZM2G019863 or GRMZM2G153799 or GRMZM2G019863 or GRMZM2G030529 or GRMZM2G071343 or GRMZM2G071217 or GRMZM2G071343 or GRMZM2G153799 or GRMZM2G071343 or GRMZM2G030529 or GRMZM2G071217 or GRMZM2G153799 or GRMZM2G071217 or GRMZM2G030529 or GRMZM2G153799 or GRMZM2G030529

363. (fwd) (MR00269[d]_FWD)
   H2O + Oxygen + N1-Acetylspermine -> N-(3-acetamidopropyl)-4-aminobutanal + 1,3-Diaminopropane + Hydrogen Peroxide  (d)
   Genes: pao1 or GRMZM2G149786 or pao1 or GRMZM2G396856 or pao1 or GRMZM2G355021 or pao1 or GRMZM5G876960 or pao1 or GRMZM2G059958 or pao1 or GRMZM2G035994 or pao1 or GRMZM2G000052 or pao1 or GRMZM2G019863 or pao1 or GRMZM2G030529 or GRMZM2G149786 or GRMZM2G396856 or GRMZM2G149786 or GRMZM2G355021 or GRMZM2G149786 or GRMZM5G876960 or GRMZM2G149786 or GRMZM2G059958 or GRMZM2G149786 or GRMZM2G035994 or GRMZM2G149786 or GRMZM2G000052 or GRMZM2G149786 or GRMZM2G019863 or GRMZM2G149786 or GRMZM2G030529 or GRMZM2G396856 or GRMZM2G355021 or GRMZM2G396856 or GRMZM5G876960 or GRMZM2G396856 or GRMZM2G059958 or GRMZM2G396856 or GRMZM2G035994 or GRMZM2G396856 or GRMZM2G000052 or GRMZM2G396856 or GRMZM2G019863 or GRMZM2G396856 or GRMZM2G030529 or GRMZM2G355021 or GRMZM5G876960 or GRMZM2G355021 or GRMZM2G059958 or GRMZM2G355021 or GRMZM2G035994 or GRMZM2G355021 or GRMZM2G000052 or GRMZM2G355021 or GRMZM2G019863 or GRMZM2G355021 or GRMZM2G030529 or GRMZM5G876960 or GRMZM2G059958 or GRMZM5G876960 or GRMZM2G035994 or GRMZM5G876960 or GRMZM2G000052 or GRMZM5G876960 or GRMZM2G019863 or GRMZM5G876960 or GRMZM2G030529 or GRMZM2G059958 or GRMZM2G035994 or GRMZM2G059958 or GRMZM2G000052 or GRMZM2G059958 or GRMZM2G019863 or GRMZM2G059958 or GRMZM2G030529 or GRMZM2G035994 or GRMZM2G000052 or GRMZM2G035994 or GRMZM2G019863 or GRMZM2G035994 or GRMZM2G030529 or GRMZM2G000052 or GRMZM2G019863 or GRMZM2G000052 or GRMZM2G030529 or GRMZM2G019863 or GRMZM2G030529

364. N8-acetylspermidine oxygen oxidoreductase (propane-1,3-diamine-forming) (rev) (R09075[d]_REV)
   N4-Acetylaminobutanal + 1,3-Diaminopropane + Hydrogen Peroxide -> N8-Acetylspermidine + H2O + Oxygen  (d)
   Genes: pao1

365. N8-acetylspermidine oxygen oxidoreductase (propane-1,3-diamine-forming) (fwd) (R09075[d]_FWD)
   N8-Acetylspermidine + H2O + Oxygen -> N4-Acetylaminobutanal + 1,3-Diaminopropane + Hydrogen Peroxide  (d)
   Genes: pao1

366. (rev) (MR00268[d]_REV)
   Norspermidine + Hydrogen Peroxide + 3-Aminopropanal -> norspermine + H2O + Oxygen  (d)
   Genes: pao1 or GRMZM2G149786 or pao1 or GRMZM2G396856 or pao1 or GRMZM2G150248 or pao1 or GRMZM2G355021 or pao1 or GRMZM5G876960 or pao1 or GRMZM2G059958 or pao1 or GRMZM2G035994 or pao1 or GRMZM2G078033 or pao1 or GRMZM2G000052 or pao1 or GRMZM2G019863 or pao1 or GRMZM2G071343 or pao1 or GRMZM2G071217 or pao1 or GRMZM2G153799 or pao1 or GRMZM2G030529 or GRMZM2G149786 or GRMZM2G396856 or GRMZM2G149786 or GRMZM2G150248 or GRMZM2G149786 or GRMZM2G355021 or GRMZM2G149786 or GRMZM5G876960 or GRMZM2G149786 or GRMZM2G059958 or GRMZM2G149786 or GRMZM2G035994 or GRMZM2G149786 or GRMZM2G078033 or GRMZM2G149786 or GRMZM2G000052 or GRMZM2G149786 or GRMZM2G019863 or GRMZM2G149786 or GRMZM2G071343 or GRMZM2G149786 or GRMZM2G071217 or GRMZM2G149786 or GRMZM2G153799 or GRMZM2G149786 or GRMZM2G030529 or GRMZM2G396856 or GRMZM2G150248 or GRMZM2G396856 or GRMZM2G355021 or GRMZM2G396856 or GRMZM5G876960 or GRMZM2G396856 or GRMZM2G059958 or GRMZM2G396856 or GRMZM2G035994 or GRMZM2G396856 or GRMZM2G078033 or GRMZM2G396856 or GRMZM2G000052 or GRMZM2G396856 or GRMZM2G019863 or GRMZM2G396856 or GRMZM2G071343 or GRMZM2G396856 or GRMZM2G071217 or GRMZM2G396856 or GRMZM2G153799 or GRMZM2G396856 or GRMZM2G030529 or GRMZM2G150248 or GRMZM2G355021 or GRMZM2G150248 or GRMZM5G876960 or GRMZM2G150248 or GRMZM2G059958 or GRMZM2G150248 or GRMZM2G035994 or GRMZM2G150248 or GRMZM2G078033 or GRMZM2G150248 or GRMZM2G000052 or GRMZM2G150248 or GRMZM2G019863 or GRMZM2G150248 or GRMZM2G071343 or GRMZM2G150248 or GRMZM2G071217 or GRMZM2G150248 or GRMZM2G153799 or GRMZM2G150248 or GRMZM2G030529 or GRMZM2G355021 or GRMZM5G876960 or GRMZM2G355021 or GRMZM2G059958 or GRMZM2G355021 or GRMZM2G035994 or GRMZM2G355021 or GRMZM2G078033 or GRMZM2G355021 or GRMZM2G000052 or GRMZM2G355021 or GRMZM2G019863 or GRMZM2G355021 or GRMZM2G071343 or GRMZM2G355021 or GRMZM2G071217 or GRMZM2G355021 or GRMZM2G153799 or GRMZM2G355021 or GRMZM2G030529 or GRMZM5G876960 or GRMZM2G059958 or GRMZM5G876960 or GRMZM2G035994 or GRMZM5G876960 or GRMZM2G078033 or GRMZM5G876960 or GRMZM2G000052 or GRMZM5G876960 or GRMZM2G019863 or GRMZM5G876960 or GRMZM2G071343 or GRMZM5G876960 or GRMZM2G071217 or GRMZM5G876960 or GRMZM2G153799 or GRMZM5G876960 or GRMZM2G030529 or GRMZM2G059958 or GRMZM2G035994 or GRMZM2G059958 or GRMZM2G078033 or GRMZM2G059958 or GRMZM2G000052 or GRMZM2G059958 or GRMZM2G019863 or GRMZM2G059958 or GRMZM2G071343 or GRMZM2G059958 or GRMZM2G071217 or GRMZM2G059958 or GRMZM2G153799 or GRMZM2G059958 or GRMZM2G030529 or GRMZM2G035994 or GRMZM2G078033 or GRMZM2G035994 or GRMZM2G000052 or GRMZM2G035994 or GRMZM2G019863 or GRMZM2G035994 or GRMZM2G071343 or GRMZM2G035994 or GRMZM2G071217 or GRMZM2G035994 or GRMZM2G153799 or GRMZM2G035994 or GRMZM2G030529 or GRMZM2G078033 or GRMZM2G000052 or GRMZM2G078033 or GRMZM2G019863 or GRMZM2G078033 or GRMZM2G071343 or GRMZM2G078033 or GRMZM2G071217 or GRMZM2G078033 or GRMZM2G153799 or GRMZM2G078033 or GRMZM2G030529 or GRMZM2G000052 or GRMZM2G019863 or GRMZM2G000052 or GRMZM2G071343 or GRMZM2G000052 or GRMZM2G071217 or GRMZM2G000052 or GRMZM2G153799 or GRMZM2G000052 or GRMZM2G030529 or GRMZM2G019863 or GRMZM2G071343 or GRMZM2G019863 or GRMZM2G071217 or GRMZM2G019863 or GRMZM2G153799 or GRMZM2G019863 or GRMZM2G030529 or GRMZM2G071343 or GRMZM2G071217 or GRMZM2G071343 or GRMZM2G153799 or GRMZM2G071343 or GRMZM2G030529 or GRMZM2G071217 or GRMZM2G153799 or GRMZM2G071217 or GRMZM2G030529 or GRMZM2G153799 or GRMZM2G030529

367. (fwd) (MR00268[d]_FWD)
   norspermine + H2O + Oxygen -> Norspermidine + Hydrogen Peroxide + 3-Aminopropanal  (d)
   Genes: pao1 or GRMZM2G149786 or pao1 or GRMZM2G396856 or pao1 or GRMZM2G150248 or pao1 or GRMZM2G355021 or pao1 or GRMZM5G876960 or pao1 or GRMZM2G059958 or pao1 or GRMZM2G035994 or pao1 or GRMZM2G078033 or pao1 or GRMZM2G000052 or pao1 or GRMZM2G019863 or pao1 or GRMZM2G071343 or pao1 or GRMZM2G071217 or pao1 or GRMZM2G153799 or pao1 or GRMZM2G030529 or GRMZM2G149786 or GRMZM2G396856 or GRMZM2G149786 or GRMZM2G150248 or GRMZM2G149786 or GRMZM2G355021 or GRMZM2G149786 or GRMZM5G876960 or GRMZM2G149786 or GRMZM2G059958 or GRMZM2G149786 or GRMZM2G035994 or GRMZM2G149786 or GRMZM2G078033 or GRMZM2G149786 or GRMZM2G000052 or GRMZM2G149786 or GRMZM2G019863 or GRMZM2G149786 or GRMZM2G071343 or GRMZM2G149786 or GRMZM2G071217 or GRMZM2G149786 or GRMZM2G153799 or GRMZM2G149786 or GRMZM2G030529 or GRMZM2G396856 or GRMZM2G150248 or GRMZM2G396856 or GRMZM2G355021 or GRMZM2G396856 or GRMZM5G876960 or GRMZM2G396856 or GRMZM2G059958 or GRMZM2G396856 or GRMZM2G035994 or GRMZM2G396856 or GRMZM2G078033 or GRMZM2G396856 or GRMZM2G000052 or GRMZM2G396856 or GRMZM2G019863 or GRMZM2G396856 or GRMZM2G071343 or GRMZM2G396856 or GRMZM2G071217 or GRMZM2G396856 or GRMZM2G153799 or GRMZM2G396856 or GRMZM2G030529 or GRMZM2G150248 or GRMZM2G355021 or GRMZM2G150248 or GRMZM5G876960 or GRMZM2G150248 or GRMZM2G059958 or GRMZM2G150248 or GRMZM2G035994 or GRMZM2G150248 or GRMZM2G078033 or GRMZM2G150248 or GRMZM2G000052 or GRMZM2G150248 or GRMZM2G019863 or GRMZM2G150248 or GRMZM2G071343 or GRMZM2G150248 or GRMZM2G071217 or GRMZM2G150248 or GRMZM2G153799 or GRMZM2G150248 or GRMZM2G030529 or GRMZM2G355021 or GRMZM5G876960 or GRMZM2G355021 or GRMZM2G059958 or GRMZM2G355021 or GRMZM2G035994 or GRMZM2G355021 or GRMZM2G078033 or GRMZM2G355021 or GRMZM2G000052 or GRMZM2G355021 or GRMZM2G019863 or GRMZM2G355021 or GRMZM2G071343 or GRMZM2G355021 or GRMZM2G071217 or GRMZM2G355021 or GRMZM2G153799 or GRMZM2G355021 or GRMZM2G030529 or GRMZM5G876960 or GRMZM2G059958 or GRMZM5G876960 or GRMZM2G035994 or GRMZM5G876960 or GRMZM2G078033 or GRMZM5G876960 or GRMZM2G000052 or GRMZM5G876960 or GRMZM2G019863 or GRMZM5G876960 or GRMZM2G071343 or GRMZM5G876960 or GRMZM2G071217 or GRMZM5G876960 or GRMZM2G153799 or GRMZM5G876960 or GRMZM2G030529 or GRMZM2G059958 or GRMZM2G035994 or GRMZM2G059958 or GRMZM2G078033 or GRMZM2G059958 or GRMZM2G000052 or GRMZM2G059958 or GRMZM2G019863 or GRMZM2G059958 or GRMZM2G071343 or GRMZM2G059958 or GRMZM2G071217 or GRMZM2G059958 or GRMZM2G153799 or GRMZM2G059958 or GRMZM2G030529 or GRMZM2G035994 or GRMZM2G078033 or GRMZM2G035994 or GRMZM2G000052 or GRMZM2G035994 or GRMZM2G019863 or GRMZM2G035994 or GRMZM2G071343 or GRMZM2G035994 or GRMZM2G071217 or GRMZM2G035994 or GRMZM2G153799 or GRMZM2G035994 or GRMZM2G030529 or GRMZM2G078033 or GRMZM2G000052 or GRMZM2G078033 or GRMZM2G019863 or GRMZM2G078033 or GRMZM2G071343 or GRMZM2G078033 or GRMZM2G071217 or GRMZM2G078033 or GRMZM2G153799 or GRMZM2G078033 or GRMZM2G030529 or GRMZM2G000052 or GRMZM2G019863 or GRMZM2G000052 or GRMZM2G071343 or GRMZM2G000052 or GRMZM2G071217 or GRMZM2G000052 or GRMZM2G153799 or GRMZM2G000052 or GRMZM2G030529 or GRMZM2G019863 or GRMZM2G071343 or GRMZM2G019863 or GRMZM2G071217 or GRMZM2G019863 or GRMZM2G153799 or GRMZM2G019863 or GRMZM2G030529 or GRMZM2G071343 or GRMZM2G071217 or GRMZM2G071343 or GRMZM2G153799 or GRMZM2G071343 or GRMZM2G030529 or GRMZM2G071217 or GRMZM2G153799 or GRMZM2G071217 or GRMZM2G030529 or GRMZM2G153799 or GRMZM2G030529

368. (fwd) (MR00298[d]_FWD)
   Norspermidine + 2,3-dihydroxybenzoate-VibB -> norspermidine-2,3-dihydroxybenzoate + H2O + Vibb  (d)

369. (rev) (MR00298[d]_REV)
   norspermidine-2,3-dihydroxybenzoate + H2O + Vibb -> Norspermidine + 2,3-dihydroxybenzoate-VibB  (d)

370. (fwd) (MR00297[d]_FWD)
   Vibf + 2,3-dihydroxybenzoate-VibB + L-Threonine -> Vibb + dihydroxyphenyl-5-methyloxazoline-VibF + 2 H2O  (d)

371. (rev) (MR00297[d]_REV)
   Vibb + dihydroxyphenyl-5-methyloxazoline-VibF + 2 H2O -> Vibf + 2,3-dihydroxybenzoate-VibB + L-Threonine  (d)

372. (rev) (MR00299[d]_REV)
   AMP + 2,3-dihydroxybenzoate-VibB -> (2,3-Dihydroxybenzoyl)Adenylate + Vibb  (d)

373. (fwd) (MR00299[d]_FWD)
   (2,3-Dihydroxybenzoyl)Adenylate + Vibb -> AMP + 2,3-dihydroxybenzoate-VibB  (d)

374. (rev) (MR00300[d]_REV)
   dihydroxyphenyl-5-methyloxazoline-norspermidine-2,3-dihydroxybenzoate + Vibf -> dihydroxyphenyl-5-methyloxazoline-VibF + norspermidine-2,3-dihydroxybenzoate  (d)

375. (fwd) (MR00300[d]_FWD)
   dihydroxyphenyl-5-methyloxazoline-VibF + norspermidine-2,3-dihydroxybenzoate -> dihydroxyphenyl-5-methyloxazoline-norspermidine-2,3-dihydroxybenzoate + Vibf  (d)

376. (fwd) (MR00301[d]_FWD)
   dihydroxyphenyl-5-methyloxazoline-VibF + dihydroxyphenyl-5-methyloxazoline-norspermidine-2,3-dihydroxybenzoate -> Vibriobactin + Vibf  (d)

377. (rev) (MR00301[d]_REV)
   Vibriobactin + Vibf -> dihydroxyphenyl-5-methyloxazoline-VibF + dihydroxyphenyl-5-methyloxazoline-norspermidine-2,3-dihydroxybenzoate  (d)

378. protein N6-(4-Aminobutyl)-L-lysine, hydrogen-donor oxygen oxidoreductase (2-hydroxylating) (R04437[d])
   Oxygen + [Eif5A-Precursor]-Deoxyhypusine + Donor-H2 -> Eif5A-Hypusine + H2O + Acceptor  (d)
   Genes: GRMZM2G101502

379. (rev) (MR00277[d]_REV)
   Acceptor + Demethylspheroidene + 2 H2O -> Donor-H2 + Chloroxanthin + Oxygen  (d)

380. MR00569[d]
   Phaseic Acid + Donor-H2 -> Dihydrophaseic Acid + Acceptor  (d)

381. (fwd) (MR00449[d]_FWD)
   (Indol-3-Yl)Glycolaldehyde + H2O + Acceptor -> Indole-3-Glycolate + Donor-H2  (d)
   Genes: GRMZM2G103546 or GRMZM2G155502 or GRMZM2G103546 or GRMZM2G169458 or GRMZM2G103546 or GRMZM2G060800 or GRMZM2G103546 or GRMZM2G118800 or GRMZM2G155502 or GRMZM2G169458 or GRMZM2G155502 or GRMZM2G060800 or GRMZM2G155502 or GRMZM2G118800 or GRMZM2G169458 or GRMZM2G060800 or GRMZM2G169458 or GRMZM2G118800 or GRMZM2G060800 or GRMZM2G118800

382. MR00580[d]
   Hexadecanoyl-[Acp] + Oxygen + Donor-H2 -> 2 H2O + Palmitoleoyl-Acps + Acceptor  (d)

383. (fwd) (MR00451[d]_FWD)
   3-Indoleglyoxal + H2O + Acceptor -> Indole-3-Glyoxylate + Donor-H2  (d)
   Genes: GRMZM2G103546 or GRMZM2G155502 or GRMZM2G103546 or GRMZM2G169458 or GRMZM2G103546 or GRMZM2G060800 or GRMZM2G103546 or GRMZM2G118800 or GRMZM2G155502 or GRMZM2G169458 or GRMZM2G155502 or GRMZM2G060800 or GRMZM2G155502 or GRMZM2G118800 or GRMZM2G169458 or GRMZM2G060800 or GRMZM2G169458 or GRMZM2G118800 or GRMZM2G060800 or GRMZM2G118800

384. MR00619[d]
   Oxygen + Donor-H2 + 6-Methoxy-5-Methyl-2-Decaprenyl-1,4-Benzoquinol -> 3-Demethylubiquinol-10 + H2O + Acceptor  (d)

385. (rev) (MR00561[d]_REV)
   hydroxy-beta-zeacarotene + H2O + Acceptor -> Beta-Zeacarotene + Oxygen + Donor-H2  (d)
   Genes: GRMZM2G382534

386. MR00623[d]
   Oxygen + Donor-H2 + 6-Methoxy-5-Methyl-2-Nonaprenyl-1,4-Benzoquinol -> H2O + 3-demethylubiquinol-9 + Acceptor  (d)

387. NADPH acceptor oxidoreductase (fwd) (R00282[d]_FWD)
   H+ + NADPH + Acceptor -> NADP + Donor-H2  (d)
   Genes: GRMZM2G000236

388. squalene,NADPH oxygen oxidoreductase (2,3-epoxidizing) (R02873[d])
   Oxygen + Donor-H2 + Squalene -> (S)-2,3-Epoxysqualene + H2O + Acceptor  (d)
   Genes: GRMZM2G105787

389. aldehyde acceptor oxidoreductase (fwd) (R00544[d]_FWD)
   H2O + Acceptor + Aldehyde -> Donor-H2 + Carboxylate  (d)
   Genes: GRMZM2G050984

390. (fwd) (MR00277[d]_FWD)
   Donor-H2 + Chloroxanthin + Oxygen -> Acceptor + Demethylspheroidene + 2 H2O  (d)

391. (rev) (MR00449[d]_REV)
   Indole-3-Glycolate + Donor-H2 -> (Indol-3-Yl)Glycolaldehyde + H2O + Acceptor  (d)
   Genes: GRMZM2G103546 or GRMZM2G155502 or GRMZM2G103546 or GRMZM2G169458 or GRMZM2G103546 or GRMZM2G060800 or GRMZM2G103546 or GRMZM2G118800 or GRMZM2G155502 or GRMZM2G169458 or GRMZM2G155502 or GRMZM2G060800 or GRMZM2G155502 or GRMZM2G118800 or GRMZM2G169458 or GRMZM2G060800 or GRMZM2G169458 or GRMZM2G118800 or GRMZM2G060800 or GRMZM2G118800

392. (rev) (MR00451[d]_REV)
   Indole-3-Glyoxylate + Donor-H2 -> 3-Indoleglyoxal + H2O + Acceptor  (d)
   Genes: GRMZM2G103546 or GRMZM2G155502 or GRMZM2G103546 or GRMZM2G169458 or GRMZM2G103546 or GRMZM2G060800 or GRMZM2G103546 or GRMZM2G118800 or GRMZM2G155502 or GRMZM2G169458 or GRMZM2G155502 or GRMZM2G060800 or GRMZM2G155502 or GRMZM2G118800 or GRMZM2G169458 or GRMZM2G060800 or GRMZM2G169458 or GRMZM2G118800 or GRMZM2G060800 or GRMZM2G118800

393. (fwd) (MR00561[d]_FWD)
   Beta-Zeacarotene + Oxygen + Donor-H2 -> hydroxy-beta-zeacarotene + H2O + Acceptor  (d)
   Genes: GRMZM2G382534

394. NADPH acceptor oxidoreductase (rev) (R00282[d]_REV)
   NADP + Donor-H2 -> H+ + NADPH + Acceptor  (d)
   Genes: GRMZM2G000236

395. aldehyde acceptor oxidoreductase (rev) (R00544[d]_REV)
   Donor-H2 + Carboxylate -> H2O + Acceptor + Aldehyde  (d)
   Genes: GRMZM2G050984

396. (rev) (MR00675[d]_REV)
   Aldehyde + Ammonia + Hydrogen Peroxide -> Primary-Amines + H2O + Oxygen  (d)
   Genes: GRMZM2G359298 or GRMZM2G145204 or GRMZM2G359298 or GRMZM2G009114 or GRMZM2G359298 or GRMZM2G173729 or GRMZM2G359298 or AC186500.3_FGP001 or GRMZM2G359298 or GRMZM2G139028 or GRMZM2G359298 or AC197757.3_FGP003 or GRMZM2G359298 or GRMZM2G430115 or GRMZM2G359298 or GRMZM2G042660 or GRMZM2G359298 or GRMZM2G473915 or GRMZM2G359298 or GRMZM2G147884 or GRMZM2G145204 or GRMZM2G009114 or GRMZM2G145204 or GRMZM2G173729 or GRMZM2G145204 or AC186500.3_FGP001 or GRMZM2G145204 or GRMZM2G139028 or GRMZM2G145204 or AC197757.3_FGP003 or GRMZM2G145204 or GRMZM2G430115 or GRMZM2G145204 or GRMZM2G042660 or GRMZM2G145204 or GRMZM2G473915 or GRMZM2G145204 or GRMZM2G147884 or GRMZM2G009114 or GRMZM2G173729 or GRMZM2G009114 or AC186500.3_FGP001 or GRMZM2G009114 or GRMZM2G139028 or GRMZM2G009114 or AC197757.3_FGP003 or GRMZM2G009114 or GRMZM2G430115 or GRMZM2G009114 or GRMZM2G042660 or GRMZM2G009114 or GRMZM2G473915 or GRMZM2G009114 or GRMZM2G147884 or GRMZM2G173729 or AC186500.3_FGP001 or GRMZM2G173729 or GRMZM2G139028 or GRMZM2G173729 or AC197757.3_FGP003 or GRMZM2G173729 or GRMZM2G430115 or GRMZM2G173729 or GRMZM2G042660 or GRMZM2G173729 or GRMZM2G473915 or GRMZM2G173729 or GRMZM2G147884 or AC186500.3_FGP001 or GRMZM2G139028 or AC186500.3_FGP001 or AC197757.3_FGP003 or AC186500.3_FGP001 or GRMZM2G430115 or AC186500.3_FGP001 or GRMZM2G042660 or AC186500.3_FGP001 or GRMZM2G473915 or AC186500.3_FGP001 or GRMZM2G147884 or GRMZM2G139028 or AC197757.3_FGP003 or GRMZM2G139028 or GRMZM2G430115 or GRMZM2G139028 or GRMZM2G042660 or GRMZM2G139028 or GRMZM2G473915 or GRMZM2G139028 or GRMZM2G147884 or AC197757.3_FGP003 or GRMZM2G430115 or AC197757.3_FGP003 or GRMZM2G042660 or AC197757.3_FGP003 or GRMZM2G473915 or AC197757.3_FGP003 or GRMZM2G147884 or GRMZM2G430115 or GRMZM2G042660 or GRMZM2G430115 or GRMZM2G473915 or GRMZM2G430115 or GRMZM2G147884 or GRMZM2G042660 or GRMZM2G473915 or GRMZM2G042660 or GRMZM2G147884 or GRMZM2G473915 or GRMZM2G147884

397. (fwd) (MR00675[d]_FWD)
   Primary-Amines + H2O + Oxygen -> Aldehyde + Ammonia + Hydrogen Peroxide  (d)
   Genes: GRMZM2G359298 or GRMZM2G145204 or GRMZM2G359298 or GRMZM2G009114 or GRMZM2G359298 or GRMZM2G173729 or GRMZM2G359298 or AC186500.3_FGP001 or GRMZM2G359298 or GRMZM2G139028 or GRMZM2G359298 or AC197757.3_FGP003 or GRMZM2G359298 or GRMZM2G430115 or GRMZM2G359298 or GRMZM2G042660 or GRMZM2G359298 or GRMZM2G473915 or GRMZM2G359298 or GRMZM2G147884 or GRMZM2G145204 or GRMZM2G009114 or GRMZM2G145204 or GRMZM2G173729 or GRMZM2G145204 or AC186500.3_FGP001 or GRMZM2G145204 or GRMZM2G139028 or GRMZM2G145204 or AC197757.3_FGP003 or GRMZM2G145204 or GRMZM2G430115 or GRMZM2G145204 or GRMZM2G042660 or GRMZM2G145204 or GRMZM2G473915 or GRMZM2G145204 or GRMZM2G147884 or GRMZM2G009114 or GRMZM2G173729 or GRMZM2G009114 or AC186500.3_FGP001 or GRMZM2G009114 or GRMZM2G139028 or GRMZM2G009114 or AC197757.3_FGP003 or GRMZM2G009114 or GRMZM2G430115 or GRMZM2G009114 or GRMZM2G042660 or GRMZM2G009114 or GRMZM2G473915 or GRMZM2G009114 or GRMZM2G147884 or GRMZM2G173729 or AC186500.3_FGP001 or GRMZM2G173729 or GRMZM2G139028 or GRMZM2G173729 or AC197757.3_FGP003 or GRMZM2G173729 or GRMZM2G430115 or GRMZM2G173729 or GRMZM2G042660 or GRMZM2G173729 or GRMZM2G473915 or GRMZM2G173729 or GRMZM2G147884 or AC186500.3_FGP001 or GRMZM2G139028 or AC186500.3_FGP001 or AC197757.3_FGP003 or AC186500.3_FGP001 or GRMZM2G430115 or AC186500.3_FGP001 or GRMZM2G042660 or AC186500.3_FGP001 or GRMZM2G473915 or AC186500.3_FGP001 or GRMZM2G147884 or GRMZM2G139028 or AC197757.3_FGP003 or GRMZM2G139028 or GRMZM2G430115 or GRMZM2G139028 or GRMZM2G042660 or GRMZM2G139028 or GRMZM2G473915 or GRMZM2G139028 or GRMZM2G147884 or AC197757.3_FGP003 or GRMZM2G430115 or AC197757.3_FGP003 or GRMZM2G042660 or AC197757.3_FGP003 or GRMZM2G473915 or AC197757.3_FGP003 or GRMZM2G147884 or GRMZM2G430115 or GRMZM2G042660 or GRMZM2G430115 or GRMZM2G473915 or GRMZM2G430115 or GRMZM2G147884 or GRMZM2G042660 or GRMZM2G473915 or GRMZM2G042660 or GRMZM2G147884 or GRMZM2G473915 or GRMZM2G147884

398. 2-oxo-acid carboxy-lyase (aldehyde-forming) (rev) (R00636[d]_REV)
   CO2 + Aldehyde -> 2-Oxo Acid  (d)
   Genes: AC197705.4_FG or GRMZM2G438178 or pdc2 or GRMZM2G438178 or pdc1 or GRMZM2G438178 or GRMZM2G434792 or GRMZM2G438178 or GRMZM2G038170 or GRMZM2G438178 or pdc3 or pdc2 or pdc1 or pdc2 or GRMZM2G434792 or pdc2 or GRMZM2G038170 or pdc2 or pdc3 or pdc1 or GRMZM2G434792 or pdc1 or GRMZM2G038170 or pdc1 or pdc3 or GRMZM2G434792 or GRMZM2G038170 or GRMZM2G434792 or pdc3 or GRMZM2G038170 or pdc3

399. 2-oxo-acid carboxy-lyase (aldehyde-forming) (fwd) (R00636[d]_FWD)
   2-Oxo Acid -> CO2 + Aldehyde  (d)
   Genes: AC197705.4_FG or GRMZM2G438178 or pdc2 or GRMZM2G438178 or pdc1 or GRMZM2G438178 or GRMZM2G434792 or GRMZM2G438178 or GRMZM2G038170 or GRMZM2G438178 or pdc3 or pdc2 or pdc1 or pdc2 or GRMZM2G434792 or pdc2 or GRMZM2G038170 or pdc2 or pdc3 or pdc1 or GRMZM2G434792 or pdc1 or GRMZM2G038170 or pdc1 or pdc3 or GRMZM2G434792 or GRMZM2G038170 or GRMZM2G434792 or pdc3 or GRMZM2G038170 or pdc3

400. RCH2NH2 oxygen oxidoreductase(deaminating)(flavin-containing)|RCH2NH2 oxygen oxidoreductase (deaminating) (copper-containing) (rev) (R01853[d]_REV)
   Ammonia + Hydrogen Peroxide + Aldehyde -> Aliphatic-Amines + H2O + Oxygen  (d)
   Genes: GRMZM2G359298 or GRMZM2G145204 or GRMZM2G359298 or GRMZM2G009114 or GRMZM2G359298 or GRMZM2G173729 or GRMZM2G359298 or AC186500.3_FGP001 or GRMZM2G359298 or GRMZM2G139028 or GRMZM2G359298 or AC197757.3_FGP003 or GRMZM2G359298 or GRMZM2G430115 or GRMZM2G359298 or GRMZM2G042660 or GRMZM2G359298 or GRMZM2G473915 or GRMZM2G359298 or GRMZM2G147884 or GRMZM2G145204 or GRMZM2G009114 or GRMZM2G145204 or GRMZM2G173729 or GRMZM2G145204 or AC186500.3_FGP001 or GRMZM2G145204 or GRMZM2G139028 or GRMZM2G145204 or AC197757.3_FGP003 or GRMZM2G145204 or GRMZM2G430115 or GRMZM2G145204 or GRMZM2G042660 or GRMZM2G145204 or GRMZM2G473915 or GRMZM2G145204 or GRMZM2G147884 or GRMZM2G009114 or GRMZM2G173729 or GRMZM2G009114 or AC186500.3_FGP001 or GRMZM2G009114 or GRMZM2G139028 or GRMZM2G009114 or AC197757.3_FGP003 or GRMZM2G009114 or GRMZM2G430115 or GRMZM2G009114 or GRMZM2G042660 or GRMZM2G009114 or GRMZM2G473915 or GRMZM2G009114 or GRMZM2G147884 or GRMZM2G173729 or AC186500.3_FGP001 or GRMZM2G173729 or GRMZM2G139028 or GRMZM2G173729 or AC197757.3_FGP003 or GRMZM2G173729 or GRMZM2G430115 or GRMZM2G173729 or GRMZM2G042660 or GRMZM2G173729 or GRMZM2G473915 or GRMZM2G173729 or GRMZM2G147884 or AC186500.3_FGP001 or GRMZM2G139028 or AC186500.3_FGP001 or AC197757.3_FGP003 or AC186500.3_FGP001 or GRMZM2G430115 or AC186500.3_FGP001 or GRMZM2G042660 or AC186500.3_FGP001 or GRMZM2G473915 or AC186500.3_FGP001 or GRMZM2G147884 or GRMZM2G139028 or AC197757.3_FGP003 or GRMZM2G139028 or GRMZM2G430115 or GRMZM2G139028 or GRMZM2G042660 or GRMZM2G139028 or GRMZM2G473915 or GRMZM2G139028 or GRMZM2G147884 or AC197757.3_FGP003 or GRMZM2G430115 or AC197757.3_FGP003 or GRMZM2G042660 or AC197757.3_FGP003 or GRMZM2G473915 or AC197757.3_FGP003 or GRMZM2G147884 or GRMZM2G430115 or GRMZM2G042660 or GRMZM2G430115 or GRMZM2G473915 or GRMZM2G430115 or GRMZM2G147884 or GRMZM2G042660 or GRMZM2G473915 or GRMZM2G042660 or GRMZM2G147884 or GRMZM2G473915 or GRMZM2G147884

401. RCH2NH2 oxygen oxidoreductase(deaminating)(flavin-containing)|RCH2NH2 oxygen oxidoreductase (deaminating) (copper-containing) (fwd) (R01853[d]_FWD)
   Aliphatic-Amines + H2O + Oxygen -> Ammonia + Hydrogen Peroxide + Aldehyde  (d)
   Genes: GRMZM2G359298 or GRMZM2G145204 or GRMZM2G359298 or GRMZM2G009114 or GRMZM2G359298 or GRMZM2G173729 or GRMZM2G359298 or AC186500.3_FGP001 or GRMZM2G359298 or GRMZM2G139028 or GRMZM2G359298 or AC197757.3_FGP003 or GRMZM2G359298 or GRMZM2G430115 or GRMZM2G359298 or GRMZM2G042660 or GRMZM2G359298 or GRMZM2G473915 or GRMZM2G359298 or GRMZM2G147884 or GRMZM2G145204 or GRMZM2G009114 or GRMZM2G145204 or GRMZM2G173729 or GRMZM2G145204 or AC186500.3_FGP001 or GRMZM2G145204 or GRMZM2G139028 or GRMZM2G145204 or AC197757.3_FGP003 or GRMZM2G145204 or GRMZM2G430115 or GRMZM2G145204 or GRMZM2G042660 or GRMZM2G145204 or GRMZM2G473915 or GRMZM2G145204 or GRMZM2G147884 or GRMZM2G009114 or GRMZM2G173729 or GRMZM2G009114 or AC186500.3_FGP001 or GRMZM2G009114 or GRMZM2G139028 or GRMZM2G009114 or AC197757.3_FGP003 or GRMZM2G009114 or GRMZM2G430115 or GRMZM2G009114 or GRMZM2G042660 or GRMZM2G009114 or GRMZM2G473915 or GRMZM2G009114 or GRMZM2G147884 or GRMZM2G173729 or AC186500.3_FGP001 or GRMZM2G173729 or GRMZM2G139028 or GRMZM2G173729 or AC197757.3_FGP003 or GRMZM2G173729 or GRMZM2G430115 or GRMZM2G173729 or GRMZM2G042660 or GRMZM2G173729 or GRMZM2G473915 or GRMZM2G173729 or GRMZM2G147884 or AC186500.3_FGP001 or GRMZM2G139028 or AC186500.3_FGP001 or AC197757.3_FGP003 or AC186500.3_FGP001 or GRMZM2G430115 or AC186500.3_FGP001 or GRMZM2G042660 or AC186500.3_FGP001 or GRMZM2G473915 or AC186500.3_FGP001 or GRMZM2G147884 or GRMZM2G139028 or AC197757.3_FGP003 or GRMZM2G139028 or GRMZM2G430115 or GRMZM2G139028 or GRMZM2G042660 or GRMZM2G139028 or GRMZM2G473915 or GRMZM2G139028 or GRMZM2G147884 or AC197757.3_FGP003 or GRMZM2G430115 or AC197757.3_FGP003 or GRMZM2G042660 or AC197757.3_FGP003 or GRMZM2G473915 or AC197757.3_FGP003 or GRMZM2G147884 or GRMZM2G430115 or GRMZM2G042660 or GRMZM2G430115 or GRMZM2G473915 or GRMZM2G430115 or GRMZM2G147884 or GRMZM2G042660 or GRMZM2G473915 or GRMZM2G042660 or GRMZM2G147884 or GRMZM2G473915 or GRMZM2G147884

402. L-Ornithine 2-oxo-acid aminotransferase (fwd) (R01343[d]_FWD)
   L-Ornithine + 2-Oxo Acid -> L-Glutamate 5-Semialdehyde + Amino-Acids-20  (d)
   Genes: GRMZM2G080828